Pathway: Protein export - Enterobacter sp. PGRG2
KEGG pathway enj03060
Organism: Enterobacter sp. PGRG2 (Prokaryotes > Bacteria > Enterobacteria > Enterobacter)
Genes are placed on KEGG's reference pathway by orthology. The organism may not use every step.
Class: Genetic Information Processing > Folding, sorting and degradation

Genes:
- secY (QRD42_03015): (GenBank) preprotein translocase subunit SecY [K03076]
- secE (QRD42_06140): (GenBank) preprotein translocase subunit SecE [K03073]
- secG (QRD42_02420): (GenBank) preprotein translocase subunit SecG [K03075]
- secD (QRD42_09460): (GenBank) protein translocase subunit SecD [K03072]
- secF (QRD42_09465): (GenBank) protein translocase subunit SecF [K03074]
- yajC (QRD42_09455): (GenBank) preprotein translocase subunit YajC [K03210]
- yidC (QRD42_04775): (GenBank) membrane protein insertase YidC [K03217]
- secA (QRD42_08405): (GenBank) preprotein translocase subunit SecA [K03070; EC 7.4.2.8]
- secB (QRD42_04320): (GenBank) protein-export chaperone SecB [K03071]
- secM (QRD42_08400): (GenBank) secA translation cis-regulator SecM [K13301]
- ffh (QRD42_19480): (GenBank) signal recognition particle protein [K03106; EC 3.6.5.4]
- ffs (QRD42_09720): (GenBank) signal recognition particle sRNA small type [K01983]
- ftsY (QRD42_03760): (GenBank) signal recognition particle-docking protein FtsY [K03110]
- tatA (QRD42_06015): (GenBank) Sec-independent protein translocase subunit TatA [K03116]
- tatB (QRD42_06020): (GenBank) Sec-independent protein translocase protein TatB [K03117]
- tatC (QRD42_06025): (GenBank) Sec-independent protein translocase subunit TatC [K03118]
- tatE (QRD42_10640): (GenBank) twin-arginine translocase subunit TatE [K03425]
- lepB (QRD42_19285): (GenBank) signal peptidase I [K03100; EC 3.4.21.89]
- lspA (QRD42_07990): (GenBank) signal peptidase II [K03101; EC 3.4.23.36]
